# Cardiolipin Biosynthesis CL(22:5(4Z,7Z,10Z,13Z,16Z)/16:1(9Z)/22:5(7Z,10Z,13Z,16Z,19Z)/18:2(9Z,12Z)) (SMP0072278, PW073294)

Organism: Mus musculus
Category: Metabolic

## Description
Cardiolipin (CL) is an important component of the inner mitochondrial membrane where it constitutes about 20% of the total lipid composition. It is essential for the optimal function of numerous enzymes that are involved in mitochondrial energy metabolism (Wikipedia). Cardiolipin biosynthesis occurs mainly in the mitochondria, but there also exists an alternative synthesis route for CDP-diacylglycerol that takes place in the endoplasmic reticulum. This second route may supplement this pathway. All membrane-localized enzymes are coloured dark green in the image. First, dihydroxyacetone phosphate (or glycerone phosphate) from glycolysis is used by the cytosolic enzyme glycerol-3-phosphate dehydrogenase [NAD(+)] to synthesize sn-glycerol 3-phosphate. Second, the mitochondrial outer membrane enzyme glycerol-3-phosphate acyltransferase esterifies an acyl-group to the sn-1 position of sn-glycerol 3-phosphate to form 1-acyl-sn-glycerol 3-phosphate (lysophosphatidic acid or LPA). Third, the enzyme 1-acyl-sn-glycerol-3-phosphate acyltransferase converts LPA into phosphatidic acid (PA or 1,2-diacyl-sn-glycerol 3-phosphate) by esterifying an acyl-group to the sn-2 position of the glycerol backbone. PA is then transferred to the inner mitochondrial membrane to continue cardiolipin synthesis. Fourth, magnesium-dependent phosphatidate cytidylyltransferase catalyzes the conversion of PA into CDP-diacylglycerol. Fifth, CDP-diacylglycerol--glycerol-3-phosphate 3-phosphatidyltransferase synthesizes phosphatidylglycerophosphate (PGP). Sixth, phosphatidylglycerophosphatase and protein-tyrosine phosphatase dephosphorylates PGP to form phosphatidylglycerol (PG). Last, cardiolipin synthase catalyzes the synthesis of cardiolipin by transferring a phosphatidyl group from a second CDP-diacylglycerol to PG. It requires a divalent metal cation cofactor.

## Reactions and transport
1. NADH + Dihydroxyacetone phosphate + Hydrogen Ion => NAD + Glycerol 3-phosphate; catalysed by Glycerol-3-phosphate dehydrogenase [NAD(+)], cytoplasmic (Gpd1)
2. Osbondoyl-CoA + Glycerol 3-phosphate => Coenzyme A + LPA(22:5(4Z,7Z,10Z,13Z,16Z)/0:0); catalysed by Glycerol-3-phosphate acyltransferase 1, mitochondrial (Gpam)
3. LPA(22:5(4Z,7Z,10Z,13Z,16Z)/0:0) + Palmitoleyl-CoA => Coenzyme A + PA(22:5(4Z,7Z,10Z,13Z,16Z)/16:1(9Z)); catalysed by 1-acyl-sn-glycerol-3-phosphate acyltransferase epsilon (Agpat5)
4. Transport: PA(22:5(4Z,7Z,10Z,13Z,16Z)/16:1(9Z)) [Mitochondrial Outer Membrane] => PA(22:5(4Z,7Z,10Z,13Z,16Z)/16:1(9Z)) [Mitochondrial Inner Membrane]
5. Cytidine triphosphate + PA(22:5(4Z,7Z,10Z,13Z,16Z)/16:1(9Z)) => CDP-DG(22:5(4Z,7Z,10Z,13Z,16Z)/16:1(9Z)) + Pyrophosphate; catalysed by Phosphatidate cytidylyltransferase 2 (Cds2); EC 2.7.7.41
6. CDP-DG(22:5(4Z,7Z,10Z,13Z,16Z)/16:1(9Z)) + Glycerol 3-phosphate => Cytidine monophosphate + PGP(22:5(4Z,7Z,10Z,13Z,16Z)/16:1(9Z)); catalysed by CDP-diacylglycerol--glycerol-3-phosphate 3-phosphatidyltransferase, mitochondrial (Pgs1); EC 2.7.8.5
7. Water + PGP(22:5(4Z,7Z,10Z,13Z,16Z)/16:1(9Z)) => PG(22:5(4Z,7Z,10Z,13Z,16Z)/16:1(9Z)) + Phosphate; catalysed by Phosphatidylglycerophosphatase and protein-tyrosine phosphatase 1 (Ptpmt1)
8. CDP-DG(22:5(7Z,10Z,13Z,16Z,19Z)/18:2(9Z,12Z)) + PG(22:5(4Z,7Z,10Z,13Z,16Z)/16:1(9Z)) => Cytidine monophosphate + CL(22:5(4Z,7Z,10Z,13Z,16Z)/16:1(9Z)/22:5(7Z,10Z,13Z,16Z,19Z)/18:2(9Z,12Z)); catalysed by Cardiolipin synthase (CMP-forming) (Crls1)

## Linked pathways
Glycolysis via Dihydroxyacetone phosphate

## Proteins
Glycerol-3-phosphate acyltransferase 1, mitochondrial (Gpam, Q61586); Phosphatidylglycerophosphatase and protein-tyrosine phosphatase 1 (Ptpmt1, Q66GT5); CDP-diacylglycerol--glycerol-3-phosphate 3-phosphatidyltransferase, mitochondrial (Pgs1, Q8BHF7); Phosphatidate cytidylyltransferase 2 (Cds2, Q99L43); 1-acyl-sn-glycerol-3-phosphate acyltransferase epsilon (Agpat5, Q9D1E8); Cardiolipin synthase (CMP-forming) (Crls1, Q80ZM8); Glycerol-3-phosphate dehydrogenase [NAD(+)], cytoplasmic (Gpd1, P13707)

## Metabolites
CDP-DG(22:5(4Z,7Z,10Z,13Z,16Z)/16:1(9Z)); CDP-DG(22:5(7Z,10Z,13Z,16Z,19Z)/18:2(9Z,12Z)); CL(22:5(4Z,7Z,10Z,13Z,16Z)/16:1(9Z)/22:5(7Z,10Z,13Z,16Z,19Z)/18:2(9Z,12Z)); Coenzyme A; Cytidine monophosphate; Cytidine triphosphate; Dihydroxyacetone phosphate; Glycerol 3-phosphate; Hydrogen Ion; LPA(22:5(4Z,7Z,10Z,13Z,16Z)/0:0); NAD; NADH; Osbondoyl-CoA; PA(22:5(4Z,7Z,10Z,13Z,16Z)/16:1(9Z)); PG(22:5(4Z,7Z,10Z,13Z,16Z)/16:1(9Z)); PGP(22:5(4Z,7Z,10Z,13Z,16Z)/16:1(9Z)); Palmitoleyl-CoA; Phosphate; Pyrophosphate; Water